Arginine biosynthesis - Methanosarcina barkeri Fusaro
KEGG pathway mba00220
Organism: Methanosarcina barkeri Fusaro (Prokaryotes > Archaea > Methanobacteriota > Methanosarcina)
The steps and any description are KEGG's general ones. This genome's genes are matched to them by orthology.
Class: Metabolism > Amino acid metabolism

## Ornithine biosynthesis, glutamate => ornithine (module M00028, complete in this genome)
1. L-Glutamate => N-Acetyl-L-glutamate. Acetyl-CoA + L-Glutamate <=> CoA + N-Acetyl-L-glutamate (R00259, EC 2.3.1.1). Catalysed by amino-acid N-acetyltransferase: Mbar_A0587, Mbar_A0723; glutamate N-acetyltransferase / amino-acid N-acetyltransferase: Mbar_A2003.
2. N-Acetyl-L-glutamate => N-Acetyl-L-glutamate 5-phosphate. ATP + N-Acetyl-L-glutamate <=> ADP + N-Acetyl-L-glutamate 5-phosphate (R02649, EC 2.7.2.8). Catalysed by acetylglutamate kinase: Mbar_A1181.
3. N-Acetyl-L-glutamate 5-phosphate => N-Acetyl-L-glutamate 5-semialdehyde. N-Acetyl-L-glutamate 5-semialdehyde + Orthophosphate + NADP+ <=> N-Acetyl-L-glutamate 5-phosphate + NADPH + H+ (R03443, EC 1.2.1.38). Catalysed by N-acetyl-gamma-glutamyl-phosphate reductase: Mbar_A2001.
4. N-Acetyl-L-glutamate 5-semialdehyde => N-Acetylornithine. N-Acetylornithine + 2-Oxoglutarate <=> N-Acetyl-L-glutamate 5-semialdehyde + L-Glutamate (R02283, EC 2.6.1.11). Catalysed by acetylornithine/N-succinyldiaminopimelate aminotransferase: Mbar_A0871, Mbar_A3279.
5. N-Acetylornithine <=> L-Ornithine. N-Acetylornithine + L-Glutamate <=> L-Ornithine + N-Acetyl-L-glutamate (R02282, EC 2.3.1.35). Catalysed by glutamate N-acetyltransferase / amino-acid N-acetyltransferase: Mbar_A2003.

## Arginine biosynthesis, ornithine => arginine (module M00844, complete in this genome)
1. Carbamoyl phosphate + L-Ornithine => L-Citrulline. Carbamoyl phosphate + L-Ornithine <=> Orthophosphate + L-Citrulline (R01398, EC 2.1.3.3). Catalysed by ornithine carbamoyltransferase: Mbar_A3512.
2. L-Citrulline + L-Aspartate => N-(L-Arginino)succinate. ATP + L-Citrulline + L-Aspartate <=> AMP + Diphosphate + N-(L-Arginino)succinate (R01954, EC 6.3.4.5). Catalysed by argininosuccinate synthase: Mbar_A2373.
3. N-(L-Arginino)succinate => L-Arginine + Fumarate. N-(L-Arginino)succinate <=> Fumarate + L-Arginine (R01086, EC 4.3.2.1). Catalysed by argininosuccinate lyase: Mbar_A0004.

## Ornithine-ammonia cycle (module M00978, partly present)
1. Ammonia => L-Glutamine. ATP + L-Glutamate + Ammonia <=> ADP + Orthophosphate + L-Glutamine (R00253, EC 6.3.1.2). Catalysed by glutamine synthetase: Mbar_A0666, Mbar_A2180.
2. L-Glutamine => Carbamoyl phosphate. 2 ATP + L-Glutamine + HCO3- + H2O <=> 2 ADP + Orthophosphate + L-Glutamate + Carbamoyl phosphate (R00575, EC 6.3.5.5). Catalysed by carbamoyl-phosphate synthase large subunit: Mbar_A2374; carbamoyl-phosphate synthase small subunit: Mbar_A2375.
3. Carbamoyl phosphate => L-Citrulline. Reaction R01398 (Mbar_A3512), as in step 1 of module M00844.
4. L-Citrulline => N-(L-Arginino)succinate. Reaction R01954 (Mbar_A2373), as in step 2 of module M00844.
5. N-(L-Arginino)succinate => L-Arginine. Reaction R01086 (Mbar_A0004), as in step 3 of module M00844.
6. L-Arginine => CO2 + Ammonia. Reaction R13308. No gene is listed for this step.

## Further reactions
L-Glutamate <=> Ammonia. L-Glutamate + NAD+ + H2O <=> 2-Oxoglutarate + Ammonia + NADH + H+ (R00243, EC 1.4.1.3). Catalysed by glutamate dehydrogenase (NAD(P)+): Mbar_A2938.
L-Glutamate <=> Ammonia. L-Glutamate + NADP+ + H2O <=> 2-Oxoglutarate + Ammonia + NADPH + H+ (R00248, EC 1.4.1.3). Catalysed by glutamate dehydrogenase (NAD(P)+): Mbar_A2938.
L-Arginine <=> L-Citrulline. L-Arginine + H2O <=> L-Citrulline + Ammonia (R00552, EC 3.5.3.6). Catalysed by arginine deiminase: Mbar_A1693.
L-Glutamine => Ammonia. L-Glutamine + H2O <=> L-Glutamate + Ammonia (R00256, EC 3.5.1.2, 6.3.5.5). Catalysed by carbamoyl-phosphate synthase large subunit: Mbar_A2374; carbamoyl-phosphate synthase small subunit: Mbar_A2375; phosphoribosylformylglycinamidine synthase subunit PurQ / glutaminase: Mbar_A2755.
2-Oxoglutarate => L-Glutamate. L-Aspartate + 2-Oxoglutarate <=> Oxaloacetate + L-Glutamate (R00355, EC 2.6.1.1). Catalysed by aspartate aminotransferase: Mbar_A2083, Mbar_A3133.

## Modules complete in this genome
Ornithine biosynthesis, glutamate => ornithine (M00028)
Arginine biosynthesis, ornithine => arginine (M00844)
